alpha-Linolenic acid metabolism - Burkholderia pseudomallei MSHR346
KEGG pathway bpr00592
Organism: Burkholderia pseudomallei MSHR346 (Prokaryotes > Bacteria > Betaproteobacteria > Burkholderia)
The steps and any description are KEGG's general ones. This genome's genes are matched to them by orthology.
Class: Metabolism > Lipid metabolism

[Reactions]
* 3-Oxo-OPC8-CoA => OPC6-CoA. OPC6-CoA + Acetyl-CoA <=> CoA + 3-Oxo-OPC8-CoA (R07891, EC 2.3.1.16). Catalysed by acetyl-CoA acyltransferase: GBP346_A0609, GBP346_A2401.
* 3-Oxo-OPC6-CoA => OPC4-CoA. OPC4-CoA + Acetyl-CoA <=> CoA + 3-Oxo-OPC6-CoA (R07895, EC 2.3.1.16). Catalysed by acetyl-CoA acyltransferase: GBP346_A0609, GBP346_A2401.
* 3-Oxo-OPC4-CoA => (+)-7-Isojasmonic acid CoA. (+)-7-Isojasmonic acid CoA + Acetyl-CoA <=> CoA + 3-Oxo-OPC4-CoA (R07899, EC 2.3.1.16). Catalysed by acetyl-CoA acyltransferase: GBP346_A0609, GBP346_A2401.
